One subsystem of Puniya2021 - Naive CD4+ T cell metabolic model (tkn-tub/bioelectrodynamics), a genome-scale metabolic model of Homo sapiens: 112 reactions and 7 genes.

1. Transport into Cytosol (Diffusion)
   Adipic Acid [peroxisome] <=> Adipic Acid [cytoplasm]
   Note: simple diffusion of fatty acids freely across membranes

2. Transport of Sebacoyl Carnitine into Cytosol
   Sebacoyl Carnitine [peroxisome] <=> Sebacoyl Carnitine [cytoplasm]
   Genes: SLC25A20
   Note: acyl carnitines transported by CACT.

3. Transport of Dodecanedioic Acid by Diffusion
   Dodecanedioic Acid [peroxisome] <=> Dodecanedioic Acid [cytoplasm]
   Note: simple diffusion of fatty acids freely across membranes

4. Transport of Succinyl Carnitine into Cytosol
   Succinyl Carnitine [peroxisome] <=> Succinyl Carnitine [cytoplasm]
   Genes: SLC25A20
   Note: acyl carnitines transported by CACT.

5. Transport of Adipoyl Carnitine into Cytosol
   Adipoyl Carnitine [peroxisome] <=> Adipoyl Carnitine [cytoplasm]
   Genes: SLC25A20
   Note: acyl carnitines transported by CACT.

6. Transport of Dodecanedioyl Carnitine into Cytosol
   Dodecanedioyl Carnitine [peroxisome] <=> Dodecanedioyl Carnitine [cytoplasm]
   Genes: SLC25A20
   Note: acyl carnitines transported by CACT.

7. Transport into the Cytosol from Peroxisome (Carnitine)
   O-Propanoylcarnitine [peroxisome] => O-Propanoylcarnitine [cytoplasm]
   Evidence: PMID 7654220

8. Transport of Sebacic Acid into Cytosol (Diffusion)
   Sebacicacid [peroxisome] <=> Sebacicacid [cytoplasm]
   Note: simple diffusion of fatty acids freely across membranes

9. Transport of Suberic Acid into Cytosol (Diffusion)
   Suberic Acid [peroxisome] <=> Suberic Acid [cytoplasm]
   Note: simple diffusion of fatty acids freely across membranes

10. Transport of Suberyl Carnitine into Cytosol
   Suberyl Carnitine [peroxisome] <=> Suberyl Carnitine [cytoplasm]
   Genes: SLC25A20
   Note: acyl carnitines transported by CACT.

11. Transport of 3-Hydroxy-Adipate, Peroxisomal
   3-Hydroxy-Adipate [peroxisome] => 3-Hydroxy-Adipate [cytoplasm]
   Note: no evidence found for such reaction, but detected in blood and urine (HMDB00345)

12. Transportof 3-Hydroxy-Sebacic Acid, Peroxisomal
   3-Hydroxy-Sebacic Acid [peroxisome] => 3-Hydroxy-Sebacic Acid [cytoplasm]
   Note: no evidence found for such reaction, but detected in blood and urine (HMDB00350)

13. Transport of 3-Hydoxy-Suberic Acid, Peroxisomal
   3-Hydoxy-Suberic Acid [peroxisome] => 3-Hydoxy-Suberic Acid [cytoplasm]
   Note: no evidence found for such reaction, but detected in blood and urine (HMDB00325)

14. Acetoacetate Intracellular Transport Unknown Mechanism
   Acetoacetate [cytoplasm] <=> Acetoacetate [peroxisome]
   Note: unknown mechanism NJ

15. Acetaldehyde Peroxisomal Diffusion
   Acetaldehyde [peroxisome] <=> Acetaldehyde [cytoplasm]

16. ADP Transporter, Peroxisomal
   ADP [cytoplasm] <=> ADP [peroxisome]

17. Fatty Acid Intracellular Transport
   Adrenoyl Coenzyme A [cytoplasm] <=> Adrenoyl Coenzyme A [peroxisome]
   Note: interaction between peroxisomes and ER (some enzymes on the outer membrane) NJ

18. Akg Transporter, Peroxisome
   2-Oxoglutarate [cytoplasm] <=> 2-Oxoglutarate [peroxisome]
   Note: unknown mechanism NJ

19. Active Transport
   2-Oxoglutarate [cytoplasm] + Isocitric Acid [peroxisome] <=> 2-Oxoglutarate [peroxisome] + Isocitric Acid [cytoplasm]

20. HMR_6986
   Isocitric Acid [cytoplasm] <=> Isocitric Acid [peroxisome]

21. Mitochondrial Carrier (Mc) Tcdb:2.A.29.7.2
   2-Oxoglutarate [cytoplasm] + Isocitric Acid [mitochondrion] <=> 2-Oxoglutarate [mitochondrion] + Isocitric Acid [cytoplasm]
   Genes: SLC25A1

22. AMP Transporter, Peroxisome
   AMP [cytoplasm] <=> AMP [peroxisome]
   Note: "diffusion" NJ

23. Fatty Acid Intracellular Transport
   Arachidoyl Coenzyme A [cytoplasm] <=> Arachidoyl Coenzyme A [peroxisome]
   Note: interaction between peroxisomes and ER (some enzymes on the outer membrane) NJ

24. Fatty Acid Intracellular Transport
   Arachidonoyl Coenzyme A [cytoplasm] <=> Arachidonoyl Coenzyme A [peroxisome]
   Note: interaction between peroxisomes and ER (some enzymes on the outer membrane) NJ

25. ATP Transporter, Peroxisomal
   ATP [cytoplasm] <=> ATP [peroxisome]

26. Fatty Acid Intracellular Transport
   Cervonyl Coenzyme A [cytoplasm] <=> Cervonyl Coenzyme A [peroxisome]
   Note: interaction between peroxisomes and ER (some enzymes on the outer membrane) NJ

27. Transport of Acetylcarnitine from Peroxisomes to Cytosol
   O-Acetylcarnitine [peroxisome] <=> O-Acetylcarnitine [cytoplasm]
   Genes: SLC25A20

28. Transport of Dimethylnonanoylcarnitine from Peroxisomes to Cytosol
   4,8-Dimethylnonanoyl Carnitine [peroxisome] <=> 4,8-Dimethylnonanoyl Carnitine [cytoplasm]
   Genes: SLC25A20
   Note: mentioned in recon1 as SCP22x. CACT activity has been reported in peroxisomes and they mediate transfer of acylcarnitine from peroxisomes to cytosol and then furher uptake into mitochondria.CACT are concentration dependant,uniport transporters acting in ping-pong mechanism. Synonym is CACT

29. Fatty Acid Intracellular Transport
   Docosa-7,10,13,16,19-All-Cis-Pentaenoyl Coenzyme A [cytoplasm] <=> Docosa-7,10,13,16,19-All-Cis-Pentaenoyl Coenzyme A [peroxisome]
   Note: interaction between peroxisomes and ER (some enzymes on the outer membrane) NJ

30. CO2 Peroxisomal Transport
   CO2 [cytoplasm] <=> CO2 [peroxisome]

31. Transport of Coenzyme A, Peroxisome
   CoA [cytoplasm] <=> CoA [peroxisome]

32. Carnitine Transport Peroxisome to Mitochondria
   4,8-Dimethylnonanoyl Carnitine [peroxisome] <=> 4,8-Dimethylnonanoyl Carnitine [mitochondrion]
   Note: mechanism not currently elucidated NJ

33. Fatty Acid Intracellular Transport
   (4Z,7Z,10Z,13Z,16Z)-Docosapentaenoyl Coenzyme A [cytoplasm] <=> (4Z,7Z,10Z,13Z,16Z)-Docosapentaenoyl Coenzyme A [peroxisome]
   Note: interaction between peroxisomes and ER (some enzymes on the outer membrane) NJ

34. Transport of Ethanol, Reversible, Peroxisomal
   Ethanol [cytoplasm] <=> Ethanol [peroxisome]

35. Transport of FADH2, Peroxisomal
   FADH2 [cytoplasm] <=> FADH2 [peroxisome]

36. Transport of FAD, Peroxisomal
   FAD [cytoplasm] <=> FAD [peroxisome]

37. Lipid, Flip-Flop Intracellular Transport
   Farnesyl Diphosphate [peroxisome] <=> Farnesyl Diphosphate [cytoplasm]
   Evidence: PMID 12840657

38. Lipid, Flip-Flop Intracellular Transport
   Farnesyl Diphosphate [peroxisome] <=> Farnesyl Diphosphate [endoplasmic_reticulum]

39. Glyoxylate Transport, Peroxisomal
   Glyoxylate [cytoplasm] <=> Glyoxylate [peroxisome]
   Evidence: PMID 15240345

40. Transport of Glycine, Passive, Peroxisomal
   Glycine [cytoplasm] <=> Glycine [peroxisome]
   Evidence: PMID 15240345

41. Hydrogen Peroxide Peroxisomal Transport via Diffusion
   Hydrogen Peroxide [cytoplasm] <=> Hydrogen Peroxide [peroxisome]
   Evidence: PMID 2989289

42. H2O Transport, Peroxisomal
   H2O [cytoplasm] <=> H2O [peroxisome]

43. Transport of Trans-Hexadec-2-Enoyl Coenzyme A
   Trans-Hexadec-2-Enoyl Coenzyme A [cytoplasm] <=> Trans-Hexadec-2-Enoyl Coenzyme A [peroxisome]
   Note: unknown mechanism NJ

44. Fatty Acid Intracellular Transport
   Hexacosanoyl Coenzyme A [cytoplasm] <=> Hexacosanoyl Coenzyme A [peroxisome]
   Note: interaction between peroxisomes and ER (some enzymes on the outer membrane) NJ

45. Hydroxymethylglutaryl Coenzyme A Reversible Peroxisomal Transport
   Hydroxymethylglutaryl Coenzyme A [cytoplasm] <=> Hydroxymethylglutaryl Coenzyme A [peroxisome]
   Evidence: PMID 14713247

46. HMR 1104
   Leukotriene B4 [cytoplasm] <=> Leukotriene B4 [peroxisome]

47. HMR 1135
   W-Carboxy Leukotriene B4 [cytoplasm] <=> W-Carboxy Leukotriene B4 [peroxisome]

48. HMR 1242
   20-COOH-10,11-Dihydro-Leukotriene B4 [cytoplasm] <=> 20-COOH-10,11-Dihydro-Leukotriene B4 [peroxisome]

49. HMR 1283
   10,11-Dihydro-12-Epi-Leukotriene B4 [cytoplasm] <=> 10,11-Dihydro-12-Epi-Leukotriene B4 [peroxisome]

50. HMR 1623
   3Alpha,7Alpha,12Alpha-Trihydroxy-5Beta-Cholestanoate [cytoplasm] <=> 3Alpha,7Alpha,12Alpha-Trihydroxy-5Beta-Cholestanoate [peroxisome]

51. HMR 1701
   3Alpha,7Alpha-Dihydroxy-5Beta-Cholestanoyl Coenzyme A [cytoplasm] <=> 3Alpha,7Alpha-Dihydroxy-5Beta-Cholestanoyl Coenzyme A [peroxisome]
   Evidence: PMID 12543708

52. HMR 3106
   Acetyl Coenzyme A [cytoplasm] <=> Acetyl Coenzyme A [peroxisome]

53. HMR_9678
   Hexadecanoate (N-C16:0) [peroxisome] => Hexadecanoate (N-C16:0) [cytoplasm]

54. HMR_9679
   Acetate [peroxisome] <=> Acetate [cytoplasm]

55. Oxaloacetate transport, glycosomal
   Oxaloacetate [peroxisome] <=> Oxaloacetate [cytoplasm]

56. H Transporter, Peroxisome
   H+ [cytoplasm] <=> H+ [peroxisome]

57. Transport of Hexanoate (N-C6:0), Peroxisome
   Hexanoate (N-C6:0) [peroxisome] <=> Hexanoate (N-C6:0) [cytoplasm]
   Note: No evidence found for such reaction, added for resolving deadend

58. Transport of Hexanoate, Peroxisome
   Hexanoyl Coenzyme A (N-C6:0Coenzyme A) [peroxisome] <=> Hexanoyl Coenzyme A (N-C6:0Coenzyme A) [cytoplasm]

59. Isopentenyl Diphosphate Transport, Peroxisomal
   Isopentenyl Diphosphate [peroxisome] <=> Isopentenyl Diphosphate [cytoplasm]
   Evidence: PMID 11111079

60. Lactate Transport
   (S)-Lactate [peroxisome] => (S)-Lactate [cytoplasm]
   Note: for regeneration of nad in peroxisomes, for providing nad to the beta oxidation

61. Major Facilitator (Mfs) Tcdb:2.A.1.13.1
   H+ [peroxisome] + (S)-Lactate [peroxisome] <=> H+ [cytoplasm] + (S)-Lactate [cytoplasm]
   Genes: SLC16A1

62. Fatty Acid Intracellular Transport
   Tetracosanoyl Coenzyme A [cytoplasm] <=> Tetracosanoyl Coenzyme A [peroxisome]
   Note: interaction between peroxisomes and ER (some enzymes on the outer membrane) NJ

63. Transport of L-Pipecolic Acid by Sodium Symport, Intracellular
   L-Pipecolic Acid [cytoplasm] + Sodium [cytoplasm] <=> L-Pipecolic Acid [peroxisome] + Sodium [peroxisome]
   Evidence: PMID 7464982

64. Transport of L-Lysine, Peroxisomal (Irreversible)
   L-Lysine [cytoplasm] => L-Lysine [peroxisome]
   Evidence: PMID 6811962

65. Transport Reaction for Malate
   (S)-Malate [peroxisome] <=> (S)-Malate [cytoplasm]
   Evidence: PMID 17173541
   Note: added during gap-filling, no evidence for such a reaction. only assumed.

66. NADH Transporter, Peroxisome
   NADH [cytoplasm] => NADH [peroxisome]
   Note: diffusion - but unidirectional uptake into ER (to avoid loops w/ NAD/NADP) NJ

67. Transport of NADPH, Peroxisome
   NADPH [cytoplasm] => NADPH [peroxisome]
   Evidence: PMID 10521434
   Note: diffusion - unidirectional to avoid NADP/NAD loops w/ free hydrogens NJ

68. Transport of NADP, Peroxisome
   NADP+ [peroxisome] => NADP+ [cytoplasm]
   Evidence: PMID 10521434
   Note: diffusion - unidirectional to avoid NADP/NAD loops w/ potential for free H NJ

69. Transport of NAD into Peroxisome
   NAD+ [cytoplasm] <=> NAD+ [peroxisome]

70. Sodium Transport via Diffusion (Perioxisome)
   Sodium [cytoplasm] <=> Sodium [peroxisome]

71. Transport of Ammonium ion, Peroxisomal
   Ammonium [cytoplasm] <=> Ammonium [peroxisome]

72. Fatty Acid Intracellular Transport
   Cis-15-Tetracosenoyl Coenzyme A [cytoplasm] <=> Cis-15-Tetracosenoyl Coenzyme A [peroxisome]
   Note: interaction between peroxisomes and ER (some enzymes on the outer membrane) NJ

73. Transport of peroxide Anion via Diffusion, Peroxisomal
   Superoxide [cytoplasm] <=> Superoxide [peroxisome]
   Evidence: PMID 12939409

74. Transport of Oxygen, Peroxisomal
   Oxygen [cytoplasm] <=> Oxygen [peroxisome]

75. Fatty Acid Intracellular Transport
   Octanoyl Coenzyme A (N-C8:0 Coenzyme A) [cytoplasm] <=> Octanoyl Coenzyme A (N-C8:0 Coenzyme A) [peroxisome]
   Note: interaction between peroxisomes and ER (some enzymes on the outer membrane) NJ

76. Fatty Acid Intracellular Transport
   Octadecenoyl Coenzyme A (N-C18:1 Coenzyme A) [cytoplasm] <=> Octadecenoyl Coenzyme A (N-C18:1 Coenzyme A) [peroxisome]
   Note: interaction between peroxisomes and ER (some enzymes on the outer membrane) NJ

77. Phosphate Transporter, Peroxisome
   Orthophosphate [cytoplasm] <=> Orthophosphate [peroxisome]

78. Fatty Acid Intracellular Transport
   Palmitoyl Coenzyme A (N-C16:0 Coenzyme A) [cytoplasm] <=> Palmitoyl Coenzyme A (N-C16:0 Coenzyme A) [peroxisome]
   Note: interaction between peroxisomes and ER (some enzymes on the outer membrane) NJ

79. Diphosphate Transporter, Peroxisome
   Diphosphate [cytoplasm] <=> Diphosphate [peroxisome]

80. Transport of Pristanal, Peroxisomal
   Pristanal [peroxisome] <=> Pristanal [cytoplasm]
   Evidence: PMID 11591435
   Note: Mechanism not known, see PMID 11591435 for justification. NJ

81. Transport of Pristanic Acid, Peroxisomal
   Pristanic Acid [peroxisome] <=> Pristanic Acid [cytoplasm]
   Evidence: PMID 11591435
   Note: Mechanism not known, see PMID 11591435 for justification. NJ

82. Mct 1 Transport Reaction
   (R)-Mevalonate [cytoplasm] <=> (R)-Mevalonate [peroxisome]
   Genes: SLC16A1
   Evidence: PMID 17180682

83. Postulated Transport Reaction
   Chenodeoxycholoyl Coenzyme A [peroxisome] <=> Chenodeoxycholoyl Coenzyme A [cytoplasm]

84. Postulated Transport Reaction
   Propanoyl Coenzyme A [cytoplasm] <=> Propanoyl Coenzyme A [peroxisome]
   Evidence: PMID 8584017

85. ATP-Binding Cassette (ABC) Tcdb:3.A.1.203.1
   ATP [cytoplasm] + H2O [cytoplasm] + 3Alpha,7Alpha,12Alpha-Trihydroxy-5Beta-Cholestanoate [cytoplasm] => ADP [cytoplasm] + H+ [cytoplasm] + Orthophosphate [cytoplasm] + 3Alpha,7Alpha,12Alpha-Trihydroxy-5Beta-Cholestanoate [peroxisome]
   Genes: ABCD3
   Evidence: PMID 17173541

86. Transport of Phytanoylcoa from Cytosol to Peroxisomes.
   ATP [cytoplasm] + H2O [cytoplasm] + Phytanoyl Coenzyme A [cytoplasm] => ADP [cytoplasm] + H+ [cytoplasm] + Phytanoyl Coenzyme A [peroxisome] + Orthophosphate [cytoplasm]
   Genes: ABCD3
   Evidence: PMID 11356164
   Note: already present in recon 1 but without coupled atp hydrolysis

87. Sterol Carrier Protein 2
   Phytanoyl Coenzyme A [cytoplasm] <=> Phytanoyl Coenzyme A [peroxisome]
   Genes: SCP2
   Evidence: PMID 1703300
   Note: intracellular transport, mechanism details not presently known NJ

88. Sterol Carrier Protein 2
   4,8 Dimethylnonanoyl Coenzyme A [cytoplasm] <=> 4,8 Dimethylnonanoyl Coenzyme A [peroxisome]
   Genes: SCP2
   Evidence: PMID 1703300
   Note: intracellular transport, mechanism details not presently known NJ

89. Fatty Acid Intracellular Transport
   Stearoyl Coenzyme A (N-C18:0 Coenzyme A) [cytoplasm] <=> Stearoyl Coenzyme A (N-C18:0 Coenzyme A) [peroxisome]
   Note: interaction between peroxisomes and ER (some enzymes on the outer membrane) NJ

90. Succinate Transporter, Peroxisome
   Succinate [cytoplasm] <=> Succinate [peroxisome]
   Note: unknown mechanism NJ

91. Bile Acid Intracellular Transport
   Taurocholic acid [peroxisome] <=> Taurocholic acid [cytoplasm]
   Note: unknown mechanism, however bile acids need to be secreted out of the cell NJ

92. Bile Acid Intracellular Transport
   Taurochenodeoxycholate [peroxisome] <=> Taurochenodeoxycholate [cytoplasm]
   Note: unknown mechanism, however bile acids need to be secreted out of the cell NJ

93. Fatty Acid Intracellular Transport
   Tetracosa-6,9,12,15,18,21-All-Cis-Hexaenoyl Coenzyme A [cytoplasm] <=> Tetracosa-6,9,12,15,18,21-All-Cis-Hexaenoyl Coenzyme A [peroxisome]
   Note: interaction between peroxisomes and ER (some enzymes on the outer membrane) NJ

94. Fatty Acid Intracellular Transport
   (9Z,12Z,15Z,18Z,21Z)-Tetracosapentaenoyl Coenzyme A [cytoplasm] <=> (9Z,12Z,15Z,18Z,21Z)-Tetracosapentaenoyl Coenzyme A [peroxisome]
   Note: interaction between peroxisomes and ER (some enzymes on the outer membrane) NJ

95. Fatty Acid Intracellular Transport
   Tetracosa-6,9,12,15,18-All-Cis-Pentaenoyl Coenzyme A [cytoplasm] <=> Tetracosa-6,9,12,15,18-All-Cis-Pentaenoyl Coenzyme A [peroxisome]
   Note: interaction between peroxisomes and ER (some enzymes on the outer membrane) NJ

96. Fatty Acid Intracellular Transport
   (9Z,12Z,15Z,18Z)-Tetracosatetraenoyl Coenzyme A [cytoplasm] <=> (9Z,12Z,15Z,18Z)-Tetracosatetraenoyl Coenzyme A [peroxisome]
   Note: interaction between peroxisomes and ER (some enzymes on the outer membrane) NJ

97. Fatty Acid Intracellular Transport
   Eicosa-5,8,11,14,17-All-Cis-Pentaenoyl Coenzyme A [cytoplasm] <=> Eicosa-5,8,11,14,17-All-Cis-Pentaenoyl Coenzyme A [peroxisome]
   Note: interaction between peroxisomes and ER (some enzymes on the outer membrane) NJ

98. Transport of Bytyrylcarnitine from Peroxisomes
   Butyryl Carnitine [peroxisome] <=> Butyryl Carnitine [cytoplasm]
   Genes: SLC25A20
   Note: should be noted that shortchain acylcarnitines are freely permeable accross membrane

99. Esterification of Butyrylcoa to Butyrylcarnitine for Transport
   Butanoyl Coenzyme A + L-Carnitine <=> Butyryl Carnitine + CoA  (peroxisome)
   Genes: CROT
   Note: crot shows activity for C6 to C10 fatty acylcoa, however some amont of activity for short chain fattyacylcoa also. The exit from peroxisomes can also be at the hexanoylcoa stage which is more frequently observed.however some levels of activity is also seen at the bytyrylcoa stage.

100. Esterification of Of Hexanoylcoa for Transport into Cytosol
   L-Carnitine + Hexanoyl Coenzyme A (N-C6:0Coenzyme A) <=> Hexanoyl Carnitine + CoA  (peroxisome)
   Genes: CROT

101. Transport of Hexanoylcarnitine into Cytosol
   Hexanoyl Carnitine [peroxisome] <=> Hexanoyl Carnitine [cytoplasm]
   Genes: SLC25A20
   Note: short and medium chain acylcarnitines are also freely permeable accros the membrane.

102. Carnitine-Propcarnitine Carrier, Peroxisomal
   L-Carnitine [cytoplasm] + O-Propanoylcarnitine [peroxisome] => L-Carnitine [peroxisome] + O-Propanoylcarnitine [cytoplasm]
   Note: copied from NCD's CRNCARtp NJ

103. Reversible Transport of L-Carnitine in Peroxisome
   L-Carnitine [cytoplasm] <=> L-Carnitine [peroxisome]
   Note: added during gap filling.

104. Facilitated Diffusion
   L-Carnitine [cytoplasm] + L-Palmitoylcarnitine [peroxisome] <=> L-Carnitine [peroxisome] + L-Palmitoylcarnitine [cytoplasm]

105. Facilitated Diffusion
   Malonyl-Carnitin [cytoplasm] + L-Carnitine [peroxisome] => Malonyl-Carnitin [peroxisome] + L-Carnitine [cytoplasm]

106. Carnitine-Acetylcarnitine Carrier, Peroxisomal
   O-Acetylcarnitine [peroxisome] + L-Carnitine [cytoplasm] => O-Acetylcarnitine [cytoplasm] + L-Carnitine [peroxisome]
   Genes: CRAT

107. Cot Facilitated Diffusion
   Octanoyl Carnitine [peroxisome] + L-Carnitine [cytoplasm] => Octanoyl Carnitine [cytoplasm] + L-Carnitine [peroxisome]
   Genes: CROT

108. Facilitated Diffusion
   C20:4 Carnitine [endoplasmic_reticulum] + L-Carnitine [cytoplasm] <=> C20:4 Carnitine [cytoplasm] + L-Carnitine [endoplasmic_reticulum]

109. HMR 9179
   D-Ornithine [cytoplasm] <=> D-Ornithine [peroxisome]

110. Transport of Ornithine, Peroxisomal
   H+ [cytoplasm] + D-Ornithine [peroxisome] <=> H+ [peroxisome] + D-Ornithine [cytoplasm]
   Evidence: PMID 12807890
   Note: Two isoforms of the human ornithine carrier, ORC1 and ORC2, have been identified by overexpression of the proteins in bacteria and by study of the transport properties of the purified proteins reconstituted into liposomes. Both transport L-isomers of ornithine, lysine, arginine, and citrulline by exchange and by unidirectional mechanisms, and they are inactivated by the same inhibitors. ORC2 has a broader specificity than ORC1, and L- and D-histidine, L-homoarginine, and D-isomers of ornithine, lysine, and ornithine are all substrates. Both proteins are expressed in a wide range of human tissu

111. Transport of Pristanoylcoa from Cytosol to Peroxisomes.
   ATP [cytoplasm] + H2O [cytoplasm] + Pristanoyl Coenzyme A [cytoplasm] => ADP [cytoplasm] + H+ [cytoplasm] + Orthophosphate [cytoplasm] + Pristanoyl Coenzyme A [peroxisome]
   Genes: ABCD3
   Evidence: PMID 11356164

112. Transport of Pristanoyl Coenzyme A, Peroxisomal
   Pristanoyl Coenzyme A [peroxisome] <=> Pristanoyl Coenzyme A [cytoplasm]
   Evidence: PMID 11591435
   Note: Mechanism not known, see PMID 11591435 for justification. NJ

Subsystem: Transport, peroxisomal